2702.194 (emmamglass/bacterialvaginosis_interactions): Fatty acid biosynthesis
Organism: Gardnerella vaginalis
33 reactions and 6 genes.
The model file names no subsystems; reactions are grouped by the subsystem or pathway that their identifiers have in BiGG, VMH, KEGG or MetaCyc, so a group may be only a fragment of its pathway.
Identifiers like gvg:HMPREF0421_20805 are KEGG genes, often of other species, which seem to stand in for this genome's matching genes.

1. Acyl-Coenzyme A Ligase, EC 6.2.1.3
   Palmitate + ATP + CoA -> Palmitoyl-CoA + PPi + AMP + H+  (cytosol)
   Genes: gvg:HMPREF0421_20805 or gvh:HMPREF9231_0834 or gvg:HMPREF0421_20952

2. 3-Oxo-Dodecanoyl-[Acyl-Carrier Protein] Reductase, EC 1.1.1.100, 2.3.1.85, 2.3.1.86
   NADP + D-3-Hydroxydodecanoyl-[acp] <-> NADPH + 3-oxododecanoyl-acp  (cytosol)
   Genes: gvg:HMPREF0421_21228 or gvh:HMPREF9231_0565

3. 3-oxo-dodecanoyl-[acyl-carrier protein] synthase, EC 2.3.1.179, 2.3.1.180, 2.3.1.41
   Decanoyl-ACP + Malonyl-acyl-carrierprotein- <-> CO2 + 3-oxododecanoyl-acp + ACP  (cytosol)
   Genes: gvg:HMPREF0421_21228

4. 3-oxoacyl-[acyl-carrier-protein] synthase, EC 2.3.1.179, 2.3.1.180, 2.3.1.41
   Myristoyl-ACP + Malonyl-acyl-carrierprotein- <-> CO2 + 3-oxohexadecanoyl-acp + ACP  (cytosol)
   Genes: gvg:HMPREF0421_21228

5. (3R)-3-Hydroxypalmitoyl-[acyl-carrier-protein]:NADP+ oxidoreductase, EC 1.1.1.100, 2.3.1.85, 2.3.1.86
   R-3-hydroxypalmitoyl-acyl-carrierprotein- + NADP + 2 H+ <-> NADPH + 3-oxohexadecanoyl-acp  (cytosol)
   Genes: gvg:HMPREF0421_21228 or gvh:HMPREF9231_0565

6. Acetoacetyl-[Acyl-Carrier Protein] Synthase, EC 2.3.1.179, 2.3.1.180, 2.3.1.41
   Acetyl-ACP + Malonyl-acyl-carrierprotein- <-> Acetoacetyl-ACP + CO2 + ACP  (cytosol)
   Genes: gvg:HMPREF0421_21228

7. (3R)-3-Hydroxybutanoyl-[acyl-carrier protein]:NADP+ oxidoreductase, EC 1.1.1.100, 2.3.1.85, 2.3.1.86
   (R)-3-Hydroxybutanoyl-[acyl-carrier protein] + NADP <-> NADPH + Acetoacetyl-ACP  (cytosol)
   Genes: gvg:HMPREF0421_21228 or gvh:HMPREF9231_0565

8. 3-Oxoacyl-[Acyl-Carrier-Protein] Synthase Homolog, EC 2.3.1.-, 2.3.1.179, 2.3.1.41
   hexadecanoyl-acp + H+ + Malonyl-acyl-carrierprotein- <-> 3-Oxostearoyl-[acp] + CO2 + ACP  (cytosol)
   Genes: gvg:HMPREF0421_21228

9. Beta-Ketoacyl-Acp Synthetase, EC 2.3.1.179, 2.3.1.180, 2.3.1.41
   Dodecanoyl-ACP + Malonyl-acyl-carrierprotein- <-> CO2 + 3-oxotetradecanoyl-acp + ACP  (cytosol)
   Genes: gvg:HMPREF0421_21228

10. 3-Oxo-Meristoyl-[Acyl-Carrier Protein] Reductase, EC 1.1.1.100, 2.3.1.85, 2.3.1.86
   HMA + NADP <-> 3-oxotetradecanoyl-acp + NADPH  (cytosol)
   Genes: gvg:HMPREF0421_21228 or gvh:HMPREF9231_0565

11. FabD, EC 2.3.1.39, 2.3.1.85, 2.3.1.86
   Malonyl-CoA + H+ + ACP <-> CoA + Malonyl-acyl-carrierprotein-  (cytosol)
   Genes: gvg:HMPREF0421_21228

12. 3-oxo-decanoyl-[acyl-carrier protein] synthase, EC 2.3.1.179, 2.3.1.180, 2.3.1.41
   Octanoyl-ACP + Malonyl-acyl-carrierprotein- <-> 3-oxodecanoyl-acp + CO2 + ACP  (cytosol)
   Genes: gvg:HMPREF0421_21228

13. (3R)-3-Hydroxydecanoyl-[acyl-carrier-protein]:NADP+ oxidoreductase, EC 1.1.1.100, 2.3.1.85, 2.3.1.86
   (R)-3-Hydroxydecanoyl-[acyl-carrier protein] + NADP <-> NADPH + H+ + 3-oxodecanoyl-acp  (cytosol)
   Genes: gvg:HMPREF0421_21228 or gvh:HMPREF9231_0565

14. 3-oxoacyl-[acyl-carrier-protein] synthase III, beta-ketoacyl-ACP synthase III / 3-ketoacyl-acyl carrier protein synthase III (KAS III), EC 2.3.1.179, 2.3.1.180, 2.3.1.38
   Acetyl-CoA + ACP <-> CoA + Acetyl-ACP  (cytosol)
   Genes: gvg:HMPREF0421_21228

15. 3-oxo-hexanoyl-[acyl-carrier protein] synthase, EC 2.3.1.179, 2.3.1.180, 2.3.1.41
   Butyryl-ACP + Malonyl-acyl-carrierprotein- <-> 3-Oxohexanoyl-[acp] + CO2 + ACP  (cytosol)
   Genes: gvg:HMPREF0421_21228

16. 3-Hydroxyhexanoyl-[Acyl-Carrier Protein] Reductase, EC 1.1.1.100, 2.3.1.85, 2.3.1.86
   NADP + D-3-Hydroxyhexanoyl-[acp] <-> NADPH + 3-Oxohexanoyl-[acp]  (cytosol)
   Genes: gvg:HMPREF0421_21228 or gvh:HMPREF9231_0565

17. 3-oxo-octanoyl-[acyl-carrier protein] synthase, EC 2.3.1.179, 2.3.1.180, 2.3.1.41
   H+ + Hexanoyl-ACP + Malonyl-acyl-carrierprotein- <-> CO2 + 3-oxooctanoyl-acp + ACP  (cytosol)
   Genes: gvg:HMPREF0421_21228

18. (3R)-3-Hydroxyoctanoyl-[acyl-carrier-protein]:NADP+ oxidoreductase, EC 1.1.1.100, 2.3.1.85, 2.3.1.86
   (R)-3-Hydroxyoctanoyl-[acyl-carrier protein] + NADP <-> 3-oxooctanoyl-acp + NADPH + H+  (cytosol)
   Genes: gvg:HMPREF0421_21228 or gvh:HMPREF9231_0565

19. Trans Dodec-2-Enoyl-[Acp] Reductase, EC 1.3.1.9, 2.3.1.86
   Dodecanoyl-ACP + NAD <-> (2E)-Dodecenoyl-[acp] + NADH + 2 H+  (cytosol)
   Genes: gvg:HMPREF0421_21228

20. Fatty-Acid Synthase, EC 2.3.1.85, 2.3.1.86, 4.2.1.58
   D-3-Hydroxydodecanoyl-[acp] <-> H2O + (2E)-Dodecenoyl-[acp]  (cytosol)
   Genes: gvg:HMPREF0421_21228

21. 2enoyl-acp reductase (c10:0), EC 1.3.1.9, 2.3.1.86
   Decanoyl-ACP + NAD <-> (2E)-Decenoyl-[acp] + NADH + 2 H+  (cytosol)
   Genes: gvg:HMPREF0421_21228

22. Fatty-Acid Synthase, EC 2.3.1.85, 2.3.1.86, 4.2.1.58
   (R)-3-Hydroxydecanoyl-[acyl-carrier protein] <-> H2O + H+ + (2E)-Decenoyl-[acp]  (cytosol)
   Genes: gvg:HMPREF0421_21228

23. Fatty-Acid Synthase, EC 2.3.1.85, 2.3.1.86, 4.2.1.58
   (R)-3-Hydroxyoctanoyl-[acyl-carrier protein] <-> (2E)-Octenoyl-[acp] + H2O  (cytosol)
   Genes: gvg:HMPREF0421_21228

24. Trans Oct-2-Enoyl-[Acp] Reductase, EC 1.3.1.9, 2.3.1.86
   Octanoyl-ACP + NAD <-> NADH + H+ + (2E)-Octenoyl-[acp]  (cytosol)
   Genes: gvg:HMPREF0421_21228

25. Fatty-Acid Synthase, EC 2.3.1.85, 2.3.1.86, 4.2.1.59
   HMA <-> (2E)-Tetradecenoyl-[acp] + H2O  (cytosol)
   Genes: gvg:HMPREF0421_21228

26. C-acyltransferase(decarboxylating, oxoacyl- and enoyl-reducing), EC 1.3.1.9, 2.3.1.86
   NAD + Myristoyl-ACP <-> NADH + 2 H+ + (2E)-Tetradecenoyl-[acp]  (cytosol)
   Genes: gvg:HMPREF0421_21228

27. 2enoyl-acp reductase (c16:0), EC 1.3.1.9, 2.3.1.86
   NAD + hexadecanoyl-acp <-> (2E)-Hexadecenoyl-[acp] + NADH + H+  (cytosol)
   Genes: gvg:HMPREF0421_21228

28. Fatty-Acid Synthase, EC 2.3.1.85, 2.3.1.86, 4.2.1.61
   2 H+ + R-3-hydroxypalmitoyl-acyl-carrierprotein- <-> H2O + (2E)-Hexadecenoyl-[acp]  (cytosol)
   Genes: gvg:HMPREF0421_21228

29. Trans Hex-2-Enoyl-[Acp]-Reductase, EC 1.3.1.9, 2.3.1.86
   Hexanoyl-ACP + NAD <-> (2E)-Hexenoyl-[acp] + NADH + H+  (cytosol)
   Genes: gvg:HMPREF0421_21228

30. Fatty-Acid Synthase, EC 2.3.1.85, 2.3.1.86, 4.2.1.58
   D-3-Hydroxyhexanoyl-[acp] <-> H2O + (2E)-Hexenoyl-[acp]  (cytosol)
   Genes: gvg:HMPREF0421_21228

31. 2enoyl-acp reductase (c4:0), EC 1.3.1.9, 2.3.1.86
   Butyryl-ACP + NAD <-> But-2-enoyl-[acyl-carrier protein] + NADH + 2 H+  (cytosol)
   Genes: gvg:HMPREF0421_21228

32. Crotonoyl-[Acyl-Carrier-Protein] Hydratase, EC 4.2.1.58
   (R)-3-Hydroxybutanoyl-[acyl-carrier protein] <-> H2O + But-2-enoyl-[acyl-carrier protein]  (cytosol)
   Genes: gvg:HMPREF0421_21228

33. ACCOACr, EC 6.4.1.2
   ATP + Acetyl-CoA + H2CO3 -> ADP + Phosphate + H+ + Malonyl-CoA  (cytosol)
   Genes: gvg:HMPREF0421_21230